A KEGG organism pathway
Organism: Helobdella robusta (Eukaryotes > Animals > other Protostomes > Annelids)
Derived from the reference map by orthology, which does not show that the pathway is active here.

Reaction sequence 1:
1) beta-D-Glucose 6-phosphate => D-Glucono-1,5-lactone 6-phosphate. beta-D-Glucose 6-phosphate + NADP+ <=> D-Glucono-1,5-lactone 6-phosphate + NADPH + H+ (R02736, EC 1.1.1.363, 1.1.1.49). Catalysed by glucose-6-phosphate 1-dehydrogenase: HELRODRAFT_73159; hexose-6-phosphate dehydrogenase: HELRODRAFT_111140. Alternatively: beta-D-Glucose 6-phosphate + NAD+ <=> D-Glucono-1,5-lactone 6-phosphate + NADH + H+ (R10907, EC 1.1.1.363). Catalysed by glucose-6-phosphate 1-dehydrogenase: HELRODRAFT_73159.
2) D-Glucono-1,5-lactone 6-phosphate => 6-Phospho-D-gluconate. D-Glucono-1,5-lactone 6-phosphate + H2O <=> 6-Phospho-D-gluconate (R02035, EC 3.1.1.31). Catalysed by 6-phosphogluconolactonase: HELRODRAFT_88439; hexose-6-phosphate dehydrogenase: HELRODRAFT_111140.
3) 6-Phospho-D-gluconate => D-Ribulose 5-phosphate. 6-Phospho-D-gluconate + NADP+ <=> D-Ribulose 5-phosphate + CO2 + NADPH + H+ (R01528, EC 1.1.1.44). Catalysed by 6-phosphogluconate dehydrogenase: HELRODRAFT_100404, HELRODRAFT_187587. Alternatively: 6-Phospho-D-gluconate + NAD+ <=> D-Ribulose 5-phosphate + CO2 + NADH + H+ (R10221, EC 1.1.1.343). Catalysed by 6-phosphogluconate dehydrogenase: HELRODRAFT_100404, HELRODRAFT_187587.
4) D-Ribulose 5-phosphate <=> D-Xylulose 5-phosphate (R01529, EC 5.1.3.1). Catalysed by ribulose-phosphate 3-epimerase: HELRODRAFT_74247.
5) From the product of step 3: D-Ribulose 5-phosphate <=> D-Ribose 5-phosphate. D-Ribose 5-phosphate <=> D-Ribulose 5-phosphate (R01056, EC 5.3.1.6). Catalysed by ribose 5-phosphate isomerase A: HELRODRAFT_76235.
6) D-Ribose 5-phosphate + D-Xylulose 5-phosphate <=> Sedoheptulose 7-phosphate + D-Glyceraldehyde 3-phosphate. Sedoheptulose 7-phosphate + D-Glyceraldehyde 3-phosphate <=> D-Ribose 5-phosphate + D-Xylulose 5-phosphate (R01641, EC 2.2.1.1). Catalysed by transketolase: HELRODRAFT_66984.
7) Sedoheptulose 7-phosphate + D-Glyceraldehyde 3-phosphate <=> D-Erythrose 4-phosphate + D-Fructose 6-phosphate (R08575, EC 2.2.1.2). Catalysed by transaldolase: HELRODRAFT_186207.
8) D-Erythrose 4-phosphate + D-Xylulose 5-phosphate <=> D-Fructose 6-phosphate + D-Glyceraldehyde 3-phosphate. D-Fructose 6-phosphate + D-Glyceraldehyde 3-phosphate <=> D-Erythrose 4-phosphate + D-Xylulose 5-phosphate (R01067, EC 2.2.1.1). Catalysed by transketolase: HELRODRAFT_66984.
9) D-Fructose 6-phosphate <=> alpha-D-Glucose 6-phosphate. alpha-D-Glucose 6-phosphate <=> D-Fructose 6-phosphate (R13199, EC 5.3.1.9). Catalysed by glucose-6-phosphate isomerase: HELRODRAFT_109256.
10) alpha-D-Glucose 6-phosphate <=> beta-D-Glucose 6-phosphate (R02739, EC 5.3.1.9). Catalysed by glucose-6-phosphate isomerase: HELRODRAFT_109256.

Reaction sequence 2:
1) alpha-D-Glucose => alpha-D-Glucose 6-phosphate. ATP + alpha-D-Glucose <=> ADP + alpha-D-Glucose 6-phosphate (R01786, EC 2.7.1.1). Catalysed by hexokinase: HELRODRAFT_105497. Alternatively: alpha-D-Glucose + ADP <=> alpha-D-Glucose 6-phosphate + AMP (R09085, EC 2.7.1.147). Catalysed by ADP-dependent glucokinase: HELRODRAFT_140484, HELRODRAFT_167310.
2) alpha-D-Glucose 6-phosphate <=> D-Fructose 6-phosphate. Reaction R13199 (HELRODRAFT_109256), as in step 9 of reaction sequence 1.
3) D-Fructose 6-phosphate => D-Fructose 1,6-bisphosphate. ATP + D-Fructose 6-phosphate <=> ADP + D-Fructose 1,6-bisphosphate (R00756, EC 2.7.1.11). Catalysed by 6-phosphofructokinase 1: HELRODRAFT_186529, HELRODRAFT_62554, HELRODRAFT_63110, HELRODRAFT_63192.
4) D-Fructose 1,6-bisphosphate <=> Glycerone phosphate + D-Glyceraldehyde 3-phosphate (R01068, EC 4.1.2.13). Catalysed by fructose-bisphosphate aldolase, class I: HELRODRAFT_185327, HELRODRAFT_186957, HELRODRAFT_91686.
5) Glycerone phosphate <=> D-Glyceraldehyde 3-phosphate. D-Glyceraldehyde 3-phosphate <=> Glycerone phosphate (R01015, EC 5.3.1.1). Catalysed by triosephosphate isomerase (TIM): HELRODRAFT_185065.
6) D-Glyceraldehyde 3-phosphate <=> 3-Phospho-D-glyceroyl phosphate. D-Glyceraldehyde 3-phosphate + Orthophosphate + NAD+ <=> 3-Phospho-D-glyceroyl phosphate + NADH + H+ (R01061, EC 1.2.1.12). Catalysed by glyceraldehyde 3-phosphate dehydrogenase (phosphorylating): HELRODRAFT_173646, HELRODRAFT_185520.
7) 3-Phospho-D-glyceroyl phosphate <=> 3-Phospho-D-glycerate. ATP + 3-Phospho-D-glycerate <=> ADP + 3-Phospho-D-glyceroyl phosphate (R01512, EC 2.7.2.3). Catalysed by phosphoglycerate kinase: HELRODRAFT_80463, HELRODRAFT_94333.
8) 3-Phospho-D-glycerate <=> 2-Phospho-D-glycerate. 2-Phospho-D-glycerate <=> 3-Phospho-D-glycerate (R01518, EC 5.4.2.11). Catalysed by 2,3-bisphosphoglycerate-dependent phosphoglycerate mutase: HELRODRAFT_157532.
9) 2-Phospho-D-glycerate <=> Phosphoenolpyruvate. 2-Phospho-D-glycerate <=> Phosphoenolpyruvate + H2O (R00658, EC 4.2.1.11). Catalysed by enolase 1/2/3: HELRODRAFT_157575, HELRODRAFT_178270, HELRODRAFT_184900; enolase 4: HELRODRAFT_161089.
10) Phosphoenolpyruvate => Pyruvate. ATP + Pyruvate <=> ADP + Phosphoenolpyruvate (R00200, EC 2.7.1.40). Catalysed by pyruvate kinase: HELRODRAFT_112734, HELRODRAFT_156810, HELRODRAFT_78298.

Reaction sequence 3:
1) Acetyl-CoA + Oxaloacetate <=> Citrate. Citrate + CoA <=> Acetyl-CoA + H2O + Oxaloacetate (R00351, EC 2.3.3.1). Catalysed by citrate synthase: HELRODRAFT_96242.
2) Citrate => Isocitrate. Citrate <=> cis-Aconitate + H2O (R01325, EC 4.2.1.3). Catalysed by aconitate hydratase: HELRODRAFT_185009, HELRODRAFT_189761. Then: Isocitrate <=> cis-Aconitate + H2O (R01900, EC 4.2.1.3). Catalysed by aconitate hydratase: HELRODRAFT_185009, HELRODRAFT_189761. Alternatively: Citrate <=> Isocitrate (R01324, EC 4.2.1.3). Catalysed by aconitate hydratase: HELRODRAFT_185009, HELRODRAFT_189761.
3) Isocitrate => 2-Oxoglutarate. Isocitrate + NADP+ <=> Oxalosuccinate + NADPH + H+ (R01899, EC 1.1.1.42). Catalysed by isocitrate dehydrogenase: HELRODRAFT_114417, HELRODRAFT_193324. Then: Oxalosuccinate <=> 2-Oxoglutarate + CO2 (R00268, EC 1.1.1.42). Catalysed by isocitrate dehydrogenase: HELRODRAFT_114417, HELRODRAFT_193324. Alternatively: Isocitrate + NADP+ <=> 2-Oxoglutarate + CO2 + NADPH + H+ (R00267, EC 1.1.1.42). Catalysed by isocitrate dehydrogenase: HELRODRAFT_114417, HELRODRAFT_193324. Alternatively: Isocitrate + NAD+ <=> 2-Oxoglutarate + CO2 + NADH + H+ (R00709, EC 1.1.1.41). Catalysed by isocitrate dehydrogenase (NAD+): HELRODRAFT_185220, HELRODRAFT_185474.
4) 2-Oxoglutarate + Enzyme N6-(lipoyl)lysine => [Dihydrolipoyllysine-residue succinyltransferase] S-succinyldihydrolipoyllysine. 2-Oxoglutarate + Thiamin diphosphate <=> 3-Carboxy-1-hydroxypropyl-ThPP + CO2 (R00621, EC 1.2.4.2). Catalysed by 2-oxoglutarate dehydrogenase E1 component: HELRODRAFT_192693. Then: 3-Carboxy-1-hydroxypropyl-ThPP + Enzyme N6-(lipoyl)lysine <=> [Dihydrolipoyllysine-residue succinyltransferase] S-succinyldihydrolipoyllysine + Thiamin diphosphate (R03316, EC 1.2.4.2). Catalysed by 2-oxoglutarate dehydrogenase E1 component: HELRODRAFT_192693. Alternatively: 2-Oxoglutarate + Enzyme N6-(lipoyl)lysine <=> [Dihydrolipoyllysine-residue succinyltransferase] S-succinyldihydrolipoyllysine + CO2 (R01700, EC 1.2.4.2). Catalysed by 2-oxoglutarate dehydrogenase E1 component: HELRODRAFT_192693.
5) [Dihydrolipoyllysine-residue succinyltransferase] S-succinyldihydrolipoyllysine => Succinyl-CoA + Enzyme N6-(dihydrolipoyl)lysine. Succinyl-CoA + Enzyme N6-(dihydrolipoyl)lysine <=> CoA + [Dihydrolipoyllysine-residue succinyltransferase] S-succinyldihydrolipoyllysine (R02570, EC 2.3.1.61). Catalysed by 2-oxoglutarate dehydrogenase E2 component (dihydrolipoamide succinyltransferase): HELRODRAFT_80560.
6) Enzyme N6-(dihydrolipoyl)lysine => Enzyme N6-(lipoyl)lysine. Enzyme N6-(dihydrolipoyl)lysine + NAD+ <=> Enzyme N6-(lipoyl)lysine + NADH + H+ (R07618, EC 1.8.1.4). Catalysed by dihydrolipoyl dehydrogenase: HELRODRAFT_184998.
7) Succinyl-CoA <=> Succinate. GTP + Succinate + CoA <=> GDP + Orthophosphate + Succinyl-CoA (R00432, EC 6.2.1.4). Catalysed by succinyl-CoA synthetase alpha subunit: HELRODRAFT_186113; succinyl-CoA synthetase beta subunit: HELRODRAFT_103352, HELRODRAFT_190256. Alternatively: ITP + Succinate + CoA <=> IDP + Orthophosphate + Succinyl-CoA (R00727, EC 6.2.1.4). Catalysed by succinyl-CoA synthetase alpha subunit: HELRODRAFT_186113; succinyl-CoA synthetase beta subunit: HELRODRAFT_103352, HELRODRAFT_190256.
8) Succinate <=> Fumarate. Quinone + Succinate <=> Hydroquinone + Fumarate (R02164, EC 1.3.5.1). Catalysed by succinate dehydrogenase (ubiquinone) flavoprotein subunit: HELRODRAFT_94219; succinate dehydrogenase (ubiquinone) iron-sulfur subunit: HELRODRAFT_185494; succinate dehydrogenase (ubiquinone) cytochrome b560 subunit: HELRODRAFT_76590; succinate dehydrogenase (ubiquinone) membrane anchor subunit: HELRODRAFT_66046.
9) Fumarate <=> (S)-Malate. (S)-Malate <=> Fumarate + H2O (R01082, EC 4.2.1.2). Catalysed by fumarate hydratase, class I: HELRODRAFT_103347; fumarate hydratase, class II: HELRODRAFT_161397.
10) (S)-Malate <=> Oxaloacetate. (S)-Malate + NAD+ <=> Oxaloacetate + NADH + H+ (R00342, EC 1.1.1.37). Catalysed by malate dehydrogenase: HELRODRAFT_168229, HELRODRAFT_186114, HELRODRAFT_193969; malate dehydrogenase: HELRODRAFT_104724, HELRODRAFT_185773.

Reaction sequence 4:
1) Glycine + Lipoylprotein <=> [Protein]-S8-aminomethyldihydrolipoyllysine + CO2 (R03425, EC 1.4.4.2). Catalysed by glycine cleavage system P protein (glycine dehydrogenase): HELRODRAFT_95985.
2) [Protein]-S8-aminomethyldihydrolipoyllysine + Tetrahydrofolate <=> Dihydrolipoylprotein + 5,10-Methylenetetrahydrofolate + Ammonia (R04125, EC 2.1.2.10). Catalysed by glycine cleavage system T protein (aminomethyltransferase): HELRODRAFT_81738.
3) Dihydrolipoylprotein => Lipoylprotein. Dihydrolipoylprotein + NAD+ <=> Lipoylprotein + NADH + H+ (R03815, EC 1.8.1.4). Catalysed by dihydrolipoyl dehydrogenase: HELRODRAFT_184998.
4) From the substrate of step 2: Glycine + Tetrahydrofolate => Ammonia + 5,10-Methylenetetrahydrofolate. Glycine + Tetrahydrofolate + NAD+ <=> 5,10-Methylenetetrahydrofolate + Ammonia + CO2 + NADH + H+ (R01221, EC 1.4.1.27). Catalysed by glycine cleavage system P protein (glycine dehydrogenase): HELRODRAFT_95985; dihydrolipoyl dehydrogenase: HELRODRAFT_184998; glycine cleavage system T protein (aminomethyltransferase): HELRODRAFT_81738; glycine cleavage system H protein: HELRODRAFT_185416.

Reaction sequence 5:
1) Propanoyl-CoA => (S)-Methylmalonyl-CoA. ATP + Propanoyl-CoA + HCO3- <=> ADP + Orthophosphate + (S)-Methylmalonyl-CoA (R01859, EC 6.4.1.3). Catalysed by propionyl-CoA carboxylase alpha subunit: HELRODRAFT_188188; propionyl-CoA carboxylase beta subunit: HELRODRAFT_186069.
2) (S)-Methylmalonyl-CoA => (R)-Methylmalonyl-CoA. (R)-Methylmalonyl-CoA <=> (S)-Methylmalonyl-CoA (R02765, EC 5.1.99.1). Catalysed by methylmalonyl-CoA/ethylmalonyl-CoA epimerase: HELRODRAFT_163668.
3) (R)-Methylmalonyl-CoA <=> Succinyl-CoA (R00833, EC 5.4.99.2). Catalysed by methylmalonyl-CoA mutase: HELRODRAFT_97089.

Reaction sequence 6 (genes listed for only part of it):
1) CO2 + D-Ribulose 1,5-bisphosphate => 3-Phospho-D-glycerate. Reaction R00024. No gene is listed for this step.
2) 3-Phospho-D-glycerate <=> 3-Phospho-D-glyceroyl phosphate. Reaction R01512 (HELRODRAFT_80463, HELRODRAFT_94333), as in step 7 of reaction sequence 2.
3) 3-Phospho-D-glyceroyl phosphate <=> D-Glyceraldehyde 3-phosphate. Reaction R01061 (HELRODRAFT_173646, HELRODRAFT_185520), as in step 6 of reaction sequence 2.
4) D-Glyceraldehyde 3-phosphate <=> Glycerone phosphate. Reaction R01015 (HELRODRAFT_185065), as in step 5 of reaction sequence 2.
5) D-Glyceraldehyde 3-phosphate + Glycerone phosphate <=> D-Fructose 1,6-bisphosphate. Reaction R01068 (HELRODRAFT_185327, HELRODRAFT_186957, HELRODRAFT_91686), as in step 4 of reaction sequence 2.
6) D-Fructose 1,6-bisphosphate => D-Fructose 6-phosphate. D-Fructose 1,6-bisphosphate + H2O <=> D-Fructose 6-phosphate + Orthophosphate (R00762, EC 3.1.3.11). Catalysed by fructose-1,6-bisphosphatase I: HELRODRAFT_114723, HELRODRAFT_116769.
7) D-Fructose 6-phosphate + D-Glyceraldehyde 3-phosphate <=> D-Erythrose 4-phosphate + D-Xylulose 5-phosphate. Reaction R01067 (HELRODRAFT_66984), as in step 8 of reaction sequence 1.
8) D-Erythrose 4-phosphate + Glycerone phosphate => Sedoheptulose 1,7-bisphosphate. Sedoheptulose 1,7-bisphosphate <=> Glycerone phosphate + D-Erythrose 4-phosphate (R01829, EC 4.1.2.13). Catalysed by fructose-bisphosphate aldolase, class I: HELRODRAFT_185327, HELRODRAFT_186957, HELRODRAFT_91686.
9) From the product of step 7: D-Erythrose 4-phosphate + D-Fructose 6-phosphate <=> Sedoheptulose 7-phosphate + D-Glyceraldehyde 3-phosphate. Reaction R08575 (HELRODRAFT_186207), as in step 7 of reaction sequence 1.
10) From the product of step 8: Sedoheptulose 1,7-bisphosphate => Sedoheptulose 7-phosphate. Reaction R01845. No gene is listed for this step.
11) Sedoheptulose 7-phosphate + D-Glyceraldehyde 3-phosphate <=> D-Ribose 5-phosphate + D-Xylulose 5-phosphate. Reaction R01641 (HELRODRAFT_66984), as in step 6 of reaction sequence 1.
12) D-Ribose 5-phosphate <=> D-Ribulose 5-phosphate. Reaction R01056 (HELRODRAFT_76235), as in step 5 of reaction sequence 1.
13) From the product of step 11: D-Xylulose 5-phosphate <=> D-Ribulose 5-phosphate. Reaction R01529 (HELRODRAFT_74247), as in step 4 of reaction sequence 1.
14) D-Ribulose 5-phosphate => D-Ribulose 1,5-bisphosphate. Reaction R01523. No gene is listed for this step.

Reaction sequence 7 (genes listed for only part of it):
1) Propanoyl-CoA => Propenoyl-CoA. Electron-transferring flavoprotein + Propanoyl-CoA <=> Reduced electron-transferring flavoprotein + Propenoyl-CoA (R04432, EC 1.3.8.1). Catalysed by butyryl-CoA dehydrogenase: HELRODRAFT_109402. Alternatively: Propanoyl-CoA + Oxygen <=> Propenoyl-CoA + Hydrogen peroxide (R12356, EC 1.3.3.6). Catalysed by acyl-CoA oxidase: HELRODRAFT_114129, HELRODRAFT_181936, HELRODRAFT_189284.
2) Propenoyl-CoA => 3-Hydroxypropionyl-CoA. 3-Hydroxypropionyl-CoA <=> Propenoyl-CoA + H2O (R03045, EC 4.2.1.17). Catalysed by enoyl-CoA hydratase: HELRODRAFT_79551.
3) 3-Hydroxypropionyl-CoA => 3-Hydroxypropanoate. 3-Hydroxypropanoate + CoA <=> 3-Hydroxypropionyl-CoA + H2O (R03158, EC 3.1.2.4). Catalysed by 3-hydroxyisobutyryl-CoA hydrolase: HELRODRAFT_66323.
4) 3-Hydroxypropanoate => 3-Oxopropanoate. Reaction R01608. No gene is listed for this step.
5) 3-Oxopropanoate => Acetyl-CoA. 3-Oxopropanoate + CoA + NAD+ <=> Acetyl-CoA + CO2 + NADH + H+ (R00705, EC 1.2.1.18, 1.2.1.27). Catalysed by malonate-semialdehyde dehydrogenase (acetylating) / methylmalonate-semialdehyde dehydrogenase: HELRODRAFT_185751. Alternatively: 3-Oxopropanoate + CoA + NADP+ <=> Acetyl-CoA + CO2 + NADPH + H+ (R00706, EC 1.2.1.18). Catalysed by malonate-semialdehyde dehydrogenase (acetylating) / methylmalonate-semialdehyde dehydrogenase: HELRODRAFT_185751.

Reaction sequence 8 (genes listed for only part of it):
1) D-Ribulose 1,5-bisphosphate => 2-Phosphoglycolate + 3-Phospho-D-glycerate. Reaction R03140. No gene is listed for this step.
2) 2-Phosphoglycolate => Glycolate. 2-Phosphoglycolate + H2O <=> Glycolate + Orthophosphate (R01334, EC 3.1.3.18). Catalysed by phosphoglycolate phosphatase: HELRODRAFT_115984, HELRODRAFT_183249.
3) Glycolate + Oxygen => Glyoxylate + Hydrogen peroxide. Reaction R00475. No gene is listed for this step.
4) Hydrogen peroxide => Oxygen. 2 Hydrogen peroxide <=> Oxygen + 2 H2O (R00009, EC 1.11.1.6). Catalysed by catalase: HELRODRAFT_169012, HELRODRAFT_185390.
5) From the product of step 3: Glyoxylate + L-Glutamate => 2-Oxoglutarate + Glycine. Glycine + 2-Oxoglutarate <=> Glyoxylate + L-Glutamate (R00372, EC 2.6.1.44). Catalysed by alanine-glyoxylate transaminase / (R)-3-amino-2-methylpropionate-pyruvate transaminase: HELRODRAFT_185816.
Alternative to step 5: Glyoxylate => Glycine. L-Alanine + Glyoxylate <=> Pyruvate + Glycine (R00369, EC 2.6.1.44). Catalysed by alanine-glyoxylate transaminase / (R)-3-amino-2-methylpropionate-pyruvate transaminase: HELRODRAFT_185816.
6) Glycine => L-Serine. 5,10-Methylenetetrahydrofolate + Glycine + H2O <=> Tetrahydrofolate + L-Serine (R00945, EC 2.1.2.1). Catalysed by glycine hydroxymethyltransferase: HELRODRAFT_95979.
7) L-Serine + Glyoxylate => Hydroxypyruvate + Glycine. Reaction R00588. No gene is listed for this step.
8) Hydroxypyruvate => D-Glycerate. Reaction R01388 or R01392. No gene is listed for this step.
9) D-Glycerate => 3-Phospho-D-glycerate. Reaction R01514. No gene is listed for this step.
10) From the product of step 7: Glycine => Ammonia. Reaction R01221 (HELRODRAFT_95985, HELRODRAFT_184998, HELRODRAFT_81738, HELRODRAFT_185416), as in step 4 of reaction sequence 4.

Further reactions:
Crotonoyl-CoA <=> (S)-3-Hydroxybutanoyl-CoA. (S)-3-Hydroxybutanoyl-CoA <=> Crotonoyl-CoA + H2O (R03026, EC 4.2.1.17). Catalysed by enoyl-CoA hydratase: HELRODRAFT_79551.
Acetoacetyl-CoA <=> Acetyl-CoA. 2 Acetyl-CoA <=> CoA + Acetoacetyl-CoA (R00238, EC 2.3.1.9). Catalysed by acetyl-CoA C-acetyltransferase: HELRODRAFT_158201, HELRODRAFT_89153.
(2S)-Ethylmalonyl-CoA <=> (2R)-Ethylmalonyl-CoA (R09979, EC 5.1.99.1). Catalysed by methylmalonyl-CoA/ethylmalonyl-CoA epimerase: HELRODRAFT_163668.
Pyruvate => Oxaloacetate. ATP + Pyruvate + HCO3- <=> ADP + Orthophosphate + Oxaloacetate (R00344, EC 6.4.1.1). Catalysed by pyruvate carboxylase: HELRODRAFT_99990.
D-Glycerate => 2-Phospho-D-glycerate. D-Glycerate + ATP <=> 2-Phospho-D-glycerate + ADP (R08572, EC 2.7.1.165). Catalysed by glycerate 2-kinase: HELRODRAFT_187749.
Oxaloacetate <=> L-Aspartate. L-Aspartate + 2-Oxoglutarate <=> Oxaloacetate + L-Glutamate (R00355, EC 2.6.1.1). Catalysed by aspartate aminotransferase, cytoplasmic: HELRODRAFT_158112; aspartate aminotransferase, mitochondrial: HELRODRAFT_156393.
Pyruvate <=> L-Alanine. L-Alanine + 2-Oxoglutarate <=> Pyruvate + L-Glutamate (R00258, EC 2.6.1.2). Catalysed by alanine transaminase: HELRODRAFT_185412.
Acetate => Acetyl-CoA. ATP + Acetate + CoA <=> AMP + Diphosphate + Acetyl-CoA (R00235, EC 6.2.1.1). Catalysed by acetyl-CoA synthetase: HELRODRAFT_102882.
(S)-Malate <=> Pyruvate + CO2. (S)-Malate + NADP+ <=> Pyruvate + CO2 + NADPH + H+ (R00216, EC 1.1.1.40). Catalysed by malate dehydrogenase (oxaloacetate-decarboxylating)(NADP+): HELRODRAFT_110207.
O-Phospho-L-serine => L-Serine. O-Phospho-L-serine + H2O <=> L-Serine + Orthophosphate (R00582, EC 3.1.3.3). Catalysed by phosphoserine phosphatase: HELRODRAFT_192663, HELRODRAFT_83507.
D-Ribose 5-phosphate <=> 5-Phospho-alpha-D-ribose 1-diphosphate. ATP + D-Ribose 5-phosphate <=> AMP + 5-Phospho-alpha-D-ribose 1-diphosphate (R01049, EC 2.7.6.1). Catalysed by ribose-phosphate pyrophosphokinase: HELRODRAFT_154625.
2-Oxoglutarate <=> L-Glutamate. L-Glutamate + NADP+ + H2O <=> 2-Oxoglutarate + Ammonia + NADPH + H+ (R00248, EC 1.4.1.3). Catalysed by glutamate dehydrogenase (NAD(P)+): HELRODRAFT_186449, HELRODRAFT_70387.
Pyruvate => Acetyl-CoA. Pyruvate + CoA + NAD+ <=> Acetyl-CoA + CO2 + NADH + H+ (R00209, EC 1.2.1.104). Catalysed by pyruvate dehydrogenase E1 component subunit alpha: HELRODRAFT_189197; pyruvate dehydrogenase E1 component subunit beta: HELRODRAFT_155705; dihydrolipoyl dehydrogenase: HELRODRAFT_184998; pyruvate dehydrogenase E2 component (dihydrolipoyllysine-residue acetyltransferase): HELRODRAFT_111522.
Butanoyl-CoA => Crotonoyl-CoA. Butanoyl-CoA + FAD <=> FADH2 + Crotonoyl-CoA (R01175, EC 1.3.3.6, 1.3.8.1). Catalysed by acyl-CoA oxidase: HELRODRAFT_114129, HELRODRAFT_181936, HELRODRAFT_189284; butyryl-CoA dehydrogenase: HELRODRAFT_109402.
2-Oxoglutarate => Succinyl-CoA. 2-Oxoglutarate + CoA + NAD+ <=> Succinyl-CoA + CO2 + NADH + H+ (R08549, EC 1.2.1.105). Catalysed by 2-oxoglutarate dehydrogenase E1 component: HELRODRAFT_192693; dihydrolipoyl dehydrogenase: HELRODRAFT_184998; 2-oxoglutarate dehydrogenase E2 component (dihydrolipoamide succinyltransferase): HELRODRAFT_80560.
alpha-D-Glucose 6-phosphate <=> beta-D-Fructose 6-phosphate (R02740, EC 5.3.1.9). Catalysed by glucose-6-phosphate isomerase: HELRODRAFT_109256.
L-Serine => Ammonia + Pyruvate. L-Serine <=> Pyruvate + Ammonia (R00220, EC 4.3.1.17, 4.3.1.19). Catalysed by threonine dehydratase: HELRODRAFT_185307, HELRODRAFT_73017; L-serine/L-threonine ammonia-lyase: HELRODRAFT_105471.
D-Gluconic acid => 6-Phospho-D-gluconate. ATP + D-Gluconic acid <=> ADP + 6-Phospho-D-gluconate (R01737, EC 2.7.1.12). Catalysed by gluconokinase: HELRODRAFT_65151.
Formaldehyde => Formate. S-(Hydroxymethyl)glutathione + NAD+ <=> S-Formylglutathione + NADH + H+ (R06983, EC 1.1.1.284). Catalysed by S-(hydroxymethyl)glutathione dehydrogenase / alcohol dehydrogenase: HELRODRAFT_95088.

The pathway described above: Carbon metabolism - Helobdella robusta
KEGG pathway hro01200
Class: Pathway map

Carbon metabolism is the most basic aspect of life. This map presents an overall view of central carbon metabolism, where the number of carbons is shown for each compound denoted by a circle, excluding a cofactor (CoA, CoM, THF, or THMPT) that is replaced by an asterisk. The map contains carbon utilization pathways of glycolysis (map00010), pentose phosphate pathway (map00030), and citrate cycle (map00020), and six known carbon fixation pathways (map00710 and map00720) as well as some pathways of methane metabolism (map00680). The six carbon fixation pathways are: (1) reductive pentose phosphate cycle (Calvin cycle) in plants and cyanobacteria that perform oxygenic photosynthesis, (2) reductive citrate cycle in photosynthetic green sulfur bacteria and some chemolithoautotrophs, (3) 3-hydroxypropionate bi-cycle in photosynthetic green nonsulfur bacteria, two variants of 4-hydroxybutyrate pathways in Crenarchaeota called (4) hydroxypropionate-hydroxybutyrate cycle and (5) dicarboxylate-hydroxybutyrate cycle, and (6) reductive acetyl-CoA pathway in methanogenic bacteria.

Modules complete in this genome:
Citrate cycle, first carbon oxidation, oxaloacetate => 2-oxoglutarate (M00010)
Citrate cycle, second carbon oxidation, 2-oxoglutarate => oxaloacetate (M00011)
Glycolysis, core module involving three-carbon compounds (M00002)
Pentose phosphate pathway (Pentose phosphate cycle) (M00004)
PRPP biosynthesis, ribose-5P => PRPP (M00005)
Pentose phosphate pathway, oxidative phase, glucose-6P => ribulose-5P (M00006)
Glycolysis (Embden-Meyerhof pathway), glucose => pyruvate (M00001)
Pentose phosphate pathway, non-oxidative phase, fructose-6P => ribose-5P (M00007)
Citrate cycle (TCA cycle, Krebs cycle) (M00009)
Propanoyl-CoA metabolism, propanoyl-CoA => succinyl-CoA (M00741)
Glycine cleavage system (M00621)
Pyruvate oxidation, pyruvate => acetyl-CoA (M00307)
